A KEGG organism pathway
Organism: Papaver somniferum (opium poppy) (Eukaryotes > Plants > Eudicots > Poppy family)
Derived from the reference map by orthology, which does not show that the pathway is active here.

[Reaction sequence 1]
1) D-Fructose 6-phosphate => D-Glucosamine 6-phosphate. L-Glutamine + D-Fructose 6-phosphate <=> L-Glutamate + D-Glucosamine 6-phosphate (R00768, EC 2.6.1.16). Catalysed by glutamine---fructose-6-phosphate transaminase (isomerizing): 113313128, 113323366.
2) D-Glucosamine 6-phosphate => N-Acetyl-D-glucosamine 6-phosphate. Acetyl-CoA + D-Glucosamine 6-phosphate <=> CoA + N-Acetyl-D-glucosamine 6-phosphate (R02058, EC 2.3.1.4). Catalysed by glucosamine-phosphate N-acetyltransferase: 113309413, 113321092.
3) N-Acetyl-D-glucosamine 6-phosphate <=> N-Acetyl-alpha-D-glucosamine 1-phosphate (R08193, EC 5.4.2.3). Catalysed by phosphoacetylglucosamine mutase: 113281010, 113286909, 113297343.
4) N-Acetyl-alpha-D-glucosamine 1-phosphate => UDP-N-acetyl-alpha-D-glucosamine. UTP + N-Acetyl-alpha-D-glucosamine 1-phosphate <=> Diphosphate + UDP-N-acetyl-alpha-D-glucosamine (R00416, EC 2.7.7.23). Catalysed by UDP-N-acetylglucosamine/UDP-N-acetylgalactosamine diphosphorylase: 113287320, 113295293.

[Reaction sequence 2]
1) alpha-D-Glucose => alpha-D-Glucose 6-phosphate. ATP + alpha-D-Glucose <=> ADP + alpha-D-Glucose 6-phosphate (R01786, EC 2.7.1.1). Catalysed by hexokinase: 113292582, 113292618, 113294240, 113296344, 113300536, 113300650, 113311489, 113311495, 113313409, 113314971, 113315094, 113317926, 113320105, 113320442, 113320791, 113323508, 113330345, 113330669, 113332766, 113348122, 113349248, 113353130, 113357138, 113361573.
2) alpha-D-Glucose 6-phosphate => D-Glucose 1-phosphate. D-Glucose 1-phosphate <=> alpha-D-Glucose 6-phosphate (R00959, EC 5.4.2.2). Catalysed by phosphoglucomutase: 113275010, 113275578, 113282039, 113304587.
3) D-Glucose 1-phosphate => UDP-glucose. UTP + D-Glucose 1-phosphate <=> Diphosphate + UDP-glucose (R00289, EC 2.7.7.64, 2.7.7.9). Catalysed by UTP--glucose-1-phosphate uridylyltransferase: 113298328, 113303175; UDP-sugar pyrophosphorylase: 113291734, 113326815, 113332494, 113358220.

[Reaction sequence 3]
1) UDP-glucose => UDP-glucuronate. UDP-glucose + H2O + 2 NAD+ <=> UDP-glucuronate + 2 NADH + 2 H+ (R00286, EC 1.1.1.22). Catalysed by UDPglucose 6-dehydrogenase: 113275836, 113280215, 113281781, 113290028, 113300198, 113343078.
2) UDP-glucuronate => UDP-D-xylose. UDP-glucuronate <=> UDP-D-xylose + CO2 (R01384, EC 4.1.1.35). Catalysed by UDP-glucuronate decarboxylase: 113309418, 113310183, 113310378, 113317318, 113322172, 113343540, 113345391, 113350288, 113355153; UDP-apiose/xylose synthase: 113309492, 113338677.
3) UDP-D-xylose <=> UDP-L-arabinose. UDP-L-arabinose <=> UDP-D-xylose (R01473, EC 5.1.3.5). Catalysed by UDP-arabinose 4-epimerase: 113289831, 113312717, 113323941, 113347617, 113350369.

[Reaction sequence 4]
1) UDP-glucose => UDP-4-dehydro-6-deoxy-D-glucose. UDP-glucose <=> UDP-4-dehydro-6-deoxy-D-glucose + H2O (R00293, EC 4.2.1.76). Catalysed by UDP-glucose 4,6-dehydratase: 113277780, 113289748, 113299937, 113361192.
2) UDP-4-dehydro-6-deoxy-D-glucose <=> UDP-4-keto-rhamnose (R08704, EC 1.1.1.-, 5.1.3.-). Catalysed by 3,5-epimerase/4-reductase: 113274818, 113304323.
3) UDP-4-keto-rhamnose => UDP-L-rhamnose. UDP-4-keto-rhamnose + NADPH + H+ <=> UDP-L-rhamnose + NADP+ (R08705, EC 1.1.1.-). Catalysed by 3,5-epimerase/4-reductase: 113274818, 113304323.

[Reaction sequence 5]
1) myo-Inositol => D-Glucuronate. myo-Inositol + Oxygen <=> D-Glucuronate + H2O (R01184, EC 1.13.99.1). Catalysed by inositol oxygenase: 113348064, 113348066, 113349309, 113354042.
2) D-Glucuronate => D-Glucuronate 1-phosphate. ATP + D-Glucuronate <=> ADP + D-Glucuronate 1-phosphate (R01476, EC 2.7.1.43). Catalysed by glucuronokinase: 113323893, 113345802.
3) D-Glucuronate 1-phosphate => UDP-glucuronate. UTP + D-Glucuronate 1-phosphate <=> Diphosphate + UDP-glucuronate (R01381, EC 2.7.7.64). Catalysed by UDP-sugar pyrophosphorylase: 113291734, 113326815, 113332494, 113358220.

[Reaction sequence 6]
1) D-Mannose => D-Mannose 6-phosphate. ATP + D-Mannose <=> ADP + D-Mannose 6-phosphate (R01326, EC 2.7.1.1). Catalysed by hexokinase: 113292582, 113292618, 113294240, 113296344, 113300536, 113300650, 113311489, 113311495, 113313409, 113314971, 113315094, 113317926, 113320105, 113320442, 113320791, 113323508, 113330345, 113330669, 113332766, 113348122, 113349248, 113353130, 113357138, 113361573.
2) D-Mannose 6-phosphate <=> D-Mannose 1-phosphate (R01818, EC 5.4.2.8). Catalysed by phosphomannomutase: 113274913, 113304454.
3) D-Mannose 1-phosphate => GDP-mannose. GTP + D-Mannose 1-phosphate <=> Diphosphate + GDP-mannose (R00885, EC 2.7.7.13). Catalysed by mannose-1-phosphate guanylyltransferase: 113309766, 113313624, 113318579, 113322568, 113334137, 113343771, 113344683.

[Reaction sequence 7]
1) L-Arabinose => beta-L-Arabinose 1-phosphate. ATP + L-Arabinose <=> ADP + beta-L-Arabinose 1-phosphate (R01754, EC 2.7.1.46). Catalysed by L-arabinokinase: 113324251, 113358796.
2) beta-L-Arabinose 1-phosphate => UDP-L-arabinose. UTP + beta-L-Arabinose 1-phosphate <=> Diphosphate + UDP-L-arabinose (R03077, EC 2.7.7.64). Catalysed by UDP-sugar pyrophosphorylase: 113291734, 113326815, 113332494, 113358220.

[Reaction sequence 8]
1) GDP-mannose => GDP-4-dehydro-6-deoxy-D-mannose. GDP-mannose <=> GDP-4-dehydro-6-deoxy-D-mannose + H2O (R00888, EC 4.2.1.47). Catalysed by GDPmannose 4,6-dehydratase: 113288813, 113289839.
2) GDP-4-dehydro-6-deoxy-D-mannose => GDP-L-fucose. GDP-L-fucose + NADP+ <=> GDP-4-dehydro-6-deoxy-D-mannose + NADPH + H+ (R05692, EC 1.1.1.271). Catalysed by GDP-L-fucose synthase: 113297824, 113301439.

[Reaction sequence 9]
1) L-Fucose => L-Fucose 1-phosphate. ATP + L-Fucose <=> ADP + L-Fucose 1-phosphate (R03161, EC 2.7.1.52). Catalysed by fucokinase / fucose-1-phosphate guanylyltransferase: 113297710, 113301503.
2) L-Fucose 1-phosphate => GDP-L-fucose. GTP + L-Fucose 1-phosphate <=> Diphosphate + GDP-L-fucose (R01951, EC 2.7.7.30). Catalysed by fucokinase / fucose-1-phosphate guanylyltransferase: 113297710, 113301503.

[Reaction sequence 10 (genes listed for only part of it)]
1) D-Ribulose 5-phosphate => D-Arabinose 5-phosphate. D-Arabinose 5-phosphate <=> D-Ribulose 5-phosphate (R01530, EC 5.3.1.13). Catalysed by arabinose-5-phosphate isomerase: 113318802, 113321986, 113321993, 113322003, 113328638, 113349917.
2) D-Arabinose 5-phosphate => 3-Deoxy-D-manno-octulosonate 8-phosphate. 3-Deoxy-D-manno-octulosonate 8-phosphate + Orthophosphate <=> Phosphoenolpyruvate + D-Arabinose 5-phosphate + H2O (R03254, EC 2.5.1.55). Catalysed by 2-dehydro-3-deoxyphosphooctonate aldolase (KDO 8-P synthase): 113303864, 113318595, 113320282, 113330018.
3) 3-Deoxy-D-manno-octulosonate 8-phosphate => 3-Deoxy-D-manno-octulosonate. Reaction R03350. No gene is listed for this step.
4) 3-Deoxy-D-manno-octulosonate => CMP-3-deoxy-D-manno-octulosonate. CTP + 3-Deoxy-D-manno-octulosonate <=> Diphosphate + CMP-3-deoxy-D-manno-octulosonate (R03351, EC 2.7.7.38). Catalysed by 3-deoxy-manno-octulosonate cytidylyltransferase (CMP-KDO synthetase): 113277795, 113287634, 113306833.

[Further reactions]
  D-Fructose 6-phosphate <=> D-Mannose 6-phosphate. D-Mannose 6-phosphate <=> D-Fructose 6-phosphate (R00772, EC 5.3.1.8). Catalysed by mannose-6-phosphate isomerase: 113275385, 113282235, 113299439, 113302736.
  N-Acetyl-alpha-D-galactosamine 1-phosphate => UDP-N-acetyl-D-galactosamine. UTP + N-Acetyl-alpha-D-galactosamine 1-phosphate <=> Diphosphate + UDP-N-acetyl-D-galactosamine (R10183, EC 2.7.7.83). Catalysed by UDP-N-acetylglucosamine/UDP-N-acetylgalactosamine diphosphorylase: 113287320, 113295293.
  N-Acetyl-D-glucosamine => N-Acetyl-D-glucosamine 6-phosphate. ATP + N-Acetyl-D-glucosamine <=> ADP + N-Acetyl-D-glucosamine 6-phosphate (R01201, EC 2.7.1.59). Catalysed by N-acetylglucosamine kinase: 113278987, 113290174.
  alpha-D-Galactose 1-phosphate => UDP-alpha-D-galactose. UDP-glucose + alpha-D-Galactose 1-phosphate <=> D-Glucose 1-phosphate + UDP-alpha-D-galactose (R00955, EC 2.7.7.12). Catalysed by UDPglucose--hexose-1-phosphate uridylyltransferase: 113308806, 113322041.
  UDP-glucuronate <=> UDP-D-galacturonate (R01385, EC 5.1.3.6). Catalysed by UDP-glucuronate 4-epimerase: 113275212, 113282912, 113296678, 113304905, 113318778, 113331949, 113347496, 113349944.
  UDP-glucose <=> UDP-alpha-D-galactose (R00291, EC 5.1.3.2). Catalysed by UDP-glucose 4-epimerase: 113274885, 113299209, 113304440, 113322985, 113340360, 113358475.
  D-Glucose 1-phosphate => ADP-glucose. ATP + D-Glucose 1-phosphate <=> Diphosphate + ADP-glucose (R00948, EC 2.7.7.27). Catalysed by glucose-1-phosphate adenylyltransferase: 113271552, 113281130, 113288319, 113288675, 113291223, 113318155, 113329325, 113334828, 113350123, 113358243.
  GDP-mannose <=> GDP-L-galactose (R00889, EC 5.1.3.18). Catalysed by GDP-D-mannose 3', 5'-epimerase: 113318033, 113350016, 113360896.
  GDP-mannose <=> GDP-L-gulose (R07672, EC 5.1.3.18). Catalysed by GDP-D-mannose 3', 5'-epimerase: 113318033, 113350016, 113360896.
  alpha-D-Glucose 6-phosphate <=> D-Fructose 6-phosphate (R13199, EC 5.3.1.9). Catalysed by glucose-6-phosphate isomerase: 113283590, 113289242, 113294277, 113356781.
  UDP-glucose => UDP-6-sulfoquinovose. UDP-glucose + Sulfite <=> UDP-6-sulfoquinovose + H2O (R05775, EC 3.13.1.1). Catalysed by UDP-sulfoquinovose synthase: 113310776, 113322379.
  UDP-glucuronate => UDP-apiose. UDP-glucuronate <=> UDP-apiose + CO2 (R01386). Catalysed by UDP-apiose/xylose synthase: 113309492, 113338677.
  UDP-L-arabinose <=> UDP-L-arabinofuranose (R09009, EC 5.4.99.30). Catalysed by reversibly glycosylated polypeptide / UDP-arabinopyranose mutase: 113271644, 113275759, 113281022, 113281847, 113298121, 113302872, 113334713, 113334812, 113360411.
  D-Fructose => D-Fructose 6-phosphate. ATP + D-Fructose <=> ADP + D-Fructose 6-phosphate (R00760, EC 2.7.1.1, 2.7.1.4). Catalysed by hexokinase: 113292582, 113292618, 113294240, 113296344, 113300536, 113300650, 113311489, 113311495, 113313409, 113314971, 113315094, 113317926, 113320105, 113320442, 113320791, 113323508, 113330345, 113330669, 113332766, 113348122, 113349248, 113353130, 113357138, 113361573; fructokinase: 113272849, 113275021, 113275516, 113280772, 113282099, 113292839, 113303994, 113304607, 113317042, 113317051, 113324562, 113329451, 113329452, 113329453, 113329732, 113330177, 113336164, 113338140, 113347288, 113347764, 113361389.
  D-Glucosamine => D-Glucosamine 6-phosphate. ATP + D-Glucosamine <=> ADP + D-Glucosamine 6-phosphate (R01961, EC 2.7.1.1). Catalysed by hexokinase: 113292582, 113292618, 113294240, 113296344, 113300536, 113300650, 113311489, 113311495, 113313409, 113314971, 113315094, 113317926, 113320105, 113320442, 113320791, 113323508, 113330345, 113330669, 113332766, 113348122, 113349248, 113353130, 113357138, 113361573.
  D-Galacturonate => 1-Phospho-alpha-D-galacturonate. ATP + D-Galacturonate <=> ADP + 1-Phospho-alpha-D-galacturonate (R01980, EC 2.7.1.44). Catalysed by galacturonokinase: 113299956, 113358805.
  N-Acetyl-D-galactosamine => N-Acetyl-alpha-D-galactosamine 1-phosphate. N-Acetyl-D-galactosamine + ATP <=> N-Acetyl-alpha-D-galactosamine 1-phosphate + ADP (R08967, EC 2.7.1.157). Catalysed by N-acetylgalactosamine kinase: 113326912, 113328397, 113333343, 113342593, 113342616, 113346944.

This pathway is Biosynthesis of nucleotide sugars - Papaver somniferum (opium poppy).
KEGG pathway psom01250
Class: Pathway map

[Modules complete in this genome]
  UDP-Glc biosynthesis, Glc => UDP-Glc (M00549)
  UDP-GlcNAc biosynthesis, eukaryotes, Fru-6P => UDP-GlcNAc (M00892)
  UDP-L-Ara biosynthesis, L-Ala => UDP-L-Ala (M00998)
  GDP-L-Fuc biosynthesis, GDP-Man => GDP-L-Fuc (M01016)
  UDP-Xyl/L-Ara biosynthesis, UDP-Glc => UDP-Xyl => UDP-L-Ala (M00997)
  UDP-GlcA/GalA biosynthesis, UDP-Glc => UDP-GlcA => UDP-GalA (M00999)
  UDP-L-Rha biosynthesis, UDP-Glc => UDP-L-Rha (M01021)
  UDP-GlcA biosynthesis, myo-inositol => GlcA => UDP-GlcA (M00994)
  UDP-GlcNAc biosynthesis, GlcNAc => UDP-GlcNAc (M01003)
  GDP-Man biosynthesis, Man => GDP-Man (M01015)
  GDP-L-Fuc biosynthesis, L-Fuc => GDP-L-Fuc (M01001)
  GDP-Man biosynthesis, Fru-6P => GDP-Man (M01000)
